One subsystem of AGORA2 Parabacteroides merdae ATCC 43184, a genome-scale metabolic model of Parabacteroides merdae ATCC 43184, version 2.01: 17 reactions and 9 genes.
Reactions are grouped by the subsystem they have in other AGORA2 strains.

reaction | equation | compartment | EC | gene rule | PMID
8-amino-7-oxononanoate synthase | L-alanine + H+ + Pimeloyl-CoA <-> 8-Amino-7-oxononanoate + CO2 + CoA | cytoplasm | 2.3.1.47 | - | -
adenosylmethionine-8-amino-7-oxononanoate transaminase | 8-Amino-7-oxononanoate + S-Adenosyl-L-methionine <-> S-Adenosyl-4-methylthio-2-oxobutanoate + 7,8-Diaminononanoate | cytoplasm | 2.6.1.62 | 411477.4.3393.peg | -
dethiobiotin synthase | ATP + CO2 + 7,8-Diaminononanoate -> ADP + Dethiobiotin + 3 H+ + phosphate | cytoplasm | 6.3.3.3 | 411477.4.3397.peg | -
Biotin synthase | S-Adenosyl-L-methionine + Dethiobiotin + Sulfur -> Biotin + 5-Deoxyadenosine + H+ + L-methionine | cytoplasm | 2.8.1.6 | 411477.4.3392.peg | -
8-amino-7-oxononanoate synthase (pimeloyl-ACP) | L-alanine + H+ + Pimeloyl-ACP <-> 8-Amino-7-oxononanoate + acyl carrier protein + CO2 | cytoplasm | 2.3.1.47 | 411477.4.peg.3213 or 411477.4.peg.3394 | -
biotin-[acetyl-CoA-carboxylase] ligase, irreversible | Biotinyl-5-AMP + Diphosphate -> ATP + Biotin + H+ | cytoplasm | 6.2.1.11, 6.3.4.9, 6.3.4.10, 6.3.4.11, 6.3.4.15 | 411477.4.peg.520 | -
biotin-carboxyl-carrier-protein:carbon-dioxide ligase (ADP-forming) | Holocarboxylase (biotin covalent bound to Lys residue of apoC) + ATP + Bicarbonate -> ADP + Carboxybiotin-carboxyl-carrier protein + H+ + phosphate | cytoplasm | - | 411477.4.peg.27 and 411477.4.peg.28 and 411477.4.peg.520 | -
Malonyl-CoA methyltransferase BioC | S-Adenosyl-L-methionine + Malonyl-CoA -> S-Adenosyl-L-homocysteine + Malonyl-CoA methyl ester | cytoplasm | 2.1.1.197 | - | -
Malonyl-CoA condensation catalyzed by FabH | H+ + Malonyl-[acyl-carrier protein] + Malonyl-CoA methyl ester -> 3-ketoglutaryl-ACP methyl ester + CO2 + CoA | cytoplasm | - | - | -
3-ketoacyl-ACP-reductase (FabG) | 3-ketoglutaryl-ACP methyl ester + H+ + NADPH -> 3-hydroxyglutaryl-ACP methyl ester + NADP+ | cytoplasm | - | - | -
3-hydroxyacyl-ACP-dehydratase (FabZ) | 3-hydroxyglutaryl-ACP methyl ester -> Enoylglutaryl-ACP methyl ester + H2O | cytoplasm | - | - | -
Enoyl-ACP-reductase (FabI) | Enoylglutaryl-ACP methyl ester + H+ + NADPH -> Glutaryl-ACP methyl ester + NADP+ | cytoplasm | - | - | -
Glutaryl-ACP condensation catalyzed by FabB or FabF | Glutaryl-ACP methyl ester + H+ + Malonyl-[acyl-carrier protein] -> 3-ketopimeloyl-ACP methyl ester + acyl carrier protein + CO2 | cytoplasm | - | - | -
3-ketoacyl-ACP-reductase (FabG) | 3-ketopimeloyl-ACP methyl ester + H+ + NADPH -> 3-hydroxypimeloyl-ACP methyl ester + NADP+ | cytoplasm | - | - | -
3-hydroxyacyl-ACP-dehydratase (FabZ) | 3-hydroxypimeloyl-ACP methyl ester -> Enoylpimeloyl-ACP methyl ester + H2O | cytoplasm | - | - | -
Enoyl-ACP-reductase (FabI) | Enoylpimeloyl-ACP methyl ester + H+ + NADPH -> NADP+ + Pimeloyl-ACP methyl ester | cytoplasm | - | - | -
Cleavage of ester from pimeloyl-ACP methyl ester (BioH) | H2O + Pimeloyl-ACP methyl ester -> H+ + methanol + Pimeloyl-ACP | cytoplasm | 3.1.1.85 | 411477.4.3395_7.peg | -

Genes: 411477.4.3393.peg, 411477.4.peg.3213, 411477.4.peg.3394, 411477.4.peg.520, 411477.4.peg.27, 411477.4.peg.28, 411477.4.3392.peg, 411477.4.3397.peg, 411477.4.3395_7.peg

Subsystem: Biotin metabolism